Pathway: Pentose phosphate pathway - Sinorhizobium meliloti RMO17
KEGG pathway smer00030
Organism: Sinorhizobium meliloti RMO17 (Prokaryotes > Bacteria > Alphaproteobacteria > Sinorhizobium)
The steps and any description are KEGG's general ones. This genome's genes are matched to them by orthology.
Class: Metabolism > Carbohydrate metabolism

Pentose phosphate pathway (Pentose phosphate cycle) (module M00004, complete in this genome):
Step 1: beta-D-Glucose 6-phosphate => D-Glucono-1,5-lactone 6-phosphate. beta-D-Glucose 6-phosphate + NADP+ <=> D-Glucono-1,5-lactone 6-phosphate + NADPH + H+ (R02736, EC 1.1.1.363, 1.1.1.49). Catalysed by glucose-6-phosphate 1-dehydrogenase: DU99_03600. Alternatively: beta-D-Glucose 6-phosphate + NAD+ <=> D-Glucono-1,5-lactone 6-phosphate + NADH + H+ (R10907, EC 1.1.1.363). Catalysed by glucose-6-phosphate 1-dehydrogenase: DU99_03600.
Step 2: D-Glucono-1,5-lactone 6-phosphate => 6-Phospho-D-gluconate. D-Glucono-1,5-lactone 6-phosphate + H2O <=> 6-Phospho-D-gluconate (R02035, EC 3.1.1.31). Catalysed by 6-phosphogluconolactonase: DU99_03595.
Step 3: 6-Phospho-D-gluconate => D-Ribulose 5-phosphate. 6-Phospho-D-gluconate + NADP+ <=> D-Ribulose 5-phosphate + CO2 + NADPH + H+ (R01528, EC 1.1.1.44). Catalysed by 6-phosphogluconate dehydrogenase: DU99_10495. Alternatively: 6-Phospho-D-gluconate + NAD+ <=> D-Ribulose 5-phosphate + CO2 + NADH + H+ (R10221, EC 1.1.1.343). Catalysed by 6-phosphogluconate dehydrogenase: DU99_10495.
Step 4: D-Ribulose 5-phosphate <=> D-Xylulose 5-phosphate (R01529, EC 5.1.3.1). Catalysed by ribulose-phosphate 3-epimerase: DU99_09610, DU99_32390.
Step 5: From the product of step 3: D-Ribulose 5-phosphate <=> D-Ribose 5-phosphate. D-Ribose 5-phosphate <=> D-Ribulose 5-phosphate (R01056, EC 5.3.1.6). Catalysed by ribose 5-phosphate isomerase A: DU99_10115; ribose 5-phosphate isomerase B: DU99_31445.
Step 6: D-Ribose 5-phosphate + D-Xylulose 5-phosphate <=> Sedoheptulose 7-phosphate + D-Glyceraldehyde 3-phosphate. Sedoheptulose 7-phosphate + D-Glyceraldehyde 3-phosphate <=> D-Ribose 5-phosphate + D-Xylulose 5-phosphate (R01641, EC 2.2.1.1). Catalysed by transketolase: DU99_09270, DU99_09275, DU99_14255, DU99_15295, DU99_32365.
Step 7: Sedoheptulose 7-phosphate + D-Glyceraldehyde 3-phosphate <=> D-Erythrose 4-phosphate + D-Fructose 6-phosphate (R08575, EC 2.2.1.2). Catalysed by transaldolase: DU99_16750.
Step 8: D-Erythrose 4-phosphate + D-Xylulose 5-phosphate <=> D-Fructose 6-phosphate + D-Glyceraldehyde 3-phosphate. D-Fructose 6-phosphate + D-Glyceraldehyde 3-phosphate <=> D-Erythrose 4-phosphate + D-Xylulose 5-phosphate (R01067, EC 2.2.1.1). Catalysed by transketolase: DU99_09270, DU99_09275, DU99_14255, DU99_15295, DU99_32365.
Step 9: D-Fructose 6-phosphate <=> alpha-D-Glucose 6-phosphate. alpha-D-Glucose 6-phosphate <=> D-Fructose 6-phosphate (R13199, EC 5.3.1.9). Catalysed by glucose-6-phosphate isomerase: DU99_02580; glucose-6-phosphate isomerase, archaeal: DU99_14175, DU99_27690.
Step 10: alpha-D-Glucose 6-phosphate <=> beta-D-Glucose 6-phosphate (R02739, EC 5.3.1.9). Catalysed by glucose-6-phosphate isomerase: DU99_02580; glucose-6-phosphate isomerase, archaeal: DU99_14175, DU99_27690.

Entner-Doudoroff pathway, glucose-6P => glyceraldehyde-3P + pyruvate (module M00008, complete in this genome):
Step 1: beta-D-Glucose 6-phosphate => D-Glucono-1,5-lactone 6-phosphate. Reaction R02736 (DU99_03600), as in step 1 of module M00004.
Step 2: D-Glucono-1,5-lactone 6-phosphate => 6-Phospho-D-gluconate. Reaction R02035 (DU99_03595), as in step 2 of module M00004.
Step 3: 6-Phospho-D-gluconate => 2-Dehydro-3-deoxy-6-phospho-D-gluconate. 6-Phospho-D-gluconate <=> 2-Dehydro-3-deoxy-6-phospho-D-gluconate + H2O (R02036, EC 4.2.1.12). Catalysed by phosphogluconate dehydratase: DU99_03590.
Step 4: 2-Dehydro-3-deoxy-6-phospho-D-gluconate <=> D-Glyceraldehyde 3-phosphate + Pyruvate (R05605, EC 4.1.2.14). Catalysed by 2-dehydro-3-deoxyphosphogluconate aldolase / (4S)-4-hydroxy-2-oxoglutarate aldolase: DU99_14180, DU99_15905.

Further reactions:
  D-Fructose 1,6-bisphosphate <=> D-Glyceraldehyde 3-phosphate. D-Fructose 1,6-bisphosphate <=> Glycerone phosphate + D-Glyceraldehyde 3-phosphate (R01068, EC 4.1.2.13). Catalysed by fructose-bisphosphate aldolase, class I: DU99_15315; fructose-bisphosphate aldolase, class II: DU99_29110, DU99_32370.
  D-Ribose 5-phosphate <=> 5-Phospho-alpha-D-ribose 1-diphosphate. ATP + D-Ribose 5-phosphate <=> AMP + 5-Phospho-alpha-D-ribose 1-diphosphate (R01049, EC 2.7.6.1). Catalysed by ribose-phosphate pyrophosphokinase: DU99_13120.
  2-Dehydro-3-deoxy-D-gluconate => 2-Dehydro-3-deoxy-6-phospho-D-gluconate. ATP + 2-Dehydro-3-deoxy-D-gluconate <=> ADP + 2-Dehydro-3-deoxy-6-phospho-D-gluconate (R01541, EC 2.7.1.45). Catalysed by 2-dehydro-3-deoxygluconokinase: DU99_13420.
  D-Xylulose 5-phosphate => D-Glyceraldehyde 3-phosphate. D-Xylulose 5-phosphate + Orthophosphate <=> Acetyl phosphate + D-Glyceraldehyde 3-phosphate + H2O (R01621, EC 4.1.2.9). Catalysed by xylulose-5-phosphate/fructose-6-phosphate phosphoketolase: DU99_00570, DU99_24180.
  D-Fructose 6-phosphate <=> D-Fructose 1,6-bisphosphate. Diphosphate + D-Fructose 6-phosphate <=> Orthophosphate + D-Fructose 1,6-bisphosphate (R00764, EC 2.7.1.90). Catalysed by diphosphate-dependent phosphofructokinase: DU99_12300.
  D-Fructose 1,6-bisphosphate => D-Fructose 6-phosphate. D-Fructose 1,6-bisphosphate + H2O <=> D-Fructose 6-phosphate + Orthophosphate (R00762, EC 3.1.3.11). Catalysed by fructose-1,6-bisphosphatase I: DU99_32355.
  alpha-D-Glucose 6-phosphate <=> beta-D-Fructose 6-phosphate (R02740, EC 5.3.1.9). Catalysed by glucose-6-phosphate isomerase: DU99_02580; glucose-6-phosphate isomerase, archaeal: DU99_14175, DU99_27690.
  D-Gluconic acid => 6-Phospho-D-gluconate. ATP + D-Gluconic acid <=> ADP + 6-Phospho-D-gluconate (R01737, EC 2.7.1.12). Catalysed by gluconokinase: DU99_19315, DU99_29880.
  D-Glycerate => 2-Phospho-D-glycerate. D-Glycerate + ATP <=> 2-Phospho-D-glycerate + ADP (R08572, EC 2.7.1.165). Catalysed by glycerate 2-kinase: DU99_17745, DU99_22175, DU99_26625.
  D-Glucono-1,5-lactone => D-Gluconic acid. D-Glucono-1,5-lactone + H2O <=> D-Gluconic acid (R01519, EC 3.1.1.17). Catalysed by gluconolactonase: DU99_24895, DU99_31065.
  D-Ribose <=> D-Ribose 5-phosphate. ATP + D-Ribose <=> ADP + D-Ribose 5-phosphate (R01051, EC 2.7.1.15). Catalysed by ribokinase: DU99_02220.
  alpha-D-Ribose 1-phosphate <=> D-Ribose 5-phosphate (R01057, EC 5.4.2.2, 5.4.2.7). Catalysed by phosphoglucomutase: DU99_15720; phosphopentomutase: DU99_00705.
  2-Deoxy-D-ribose 1-phosphate <=> 2-Deoxy-D-ribose 5-phosphate (R02749, EC 5.4.2.7). Catalysed by phosphopentomutase: DU99_00705.
  2-Deoxy-D-ribose 5-phosphate <=> D-Glyceraldehyde 3-phosphate. 2-Deoxy-D-ribose 5-phosphate <=> D-Glyceraldehyde 3-phosphate + Acetaldehyde (R01066, EC 4.1.2.4). Catalysed by deoxyribose-phosphate aldolase: DU99_14205, DU99_29380.
  Deoxyribose <=> 2-Deoxy-D-ribose 5-phosphate. 2-Deoxy-D-ribose 5-phosphate + ADP <=> Deoxyribose + ATP (R02750, EC 2.7.1.15). Catalysed by ribokinase: DU99_02220.
  D-Glucose => D-Glucono-1,5-lactone. D-Glucose + Ubiquinone <=> D-Glucono-1,5-lactone + Ubiquinol (R06620, EC 1.1.5.2). Catalysed by quinoprotein glucose dehydrogenase: DU99_05070.
  D-Ribose 1,5-bisphosphate => 5-Phospho-alpha-D-ribose 1-diphosphate. D-Ribose 1,5-bisphosphate + ATP <=> 5-Phospho-alpha-D-ribose 1-diphosphate + ADP (R06836, EC 2.7.4.23). Catalysed by ribose 1,5-bisphosphokinase: DU99_29215.

Modules complete in this genome:
  Glucuronate degradation, glucuronate => pyruvate + glyceraldehyde-3P (M00061)
  Pentose phosphate pathway (Pentose phosphate cycle) (M00004)
  PRPP biosynthesis, ribose-5P => PRPP (M00005)
  Pentose phosphate pathway, oxidative phase, glucose-6P => ribulose-5P (M00006)
  Pentose phosphate pathway, non-oxidative phase, fructose-6P => ribose-5P (M00007)
  Entner-Doudoroff pathway, glucose-6P => glyceraldehyde-3P + pyruvate (M00008)
